Exchange/demand reaction in [Eubacterium] siraeum DSM 15702
Subsystem of Eubacterium siraeum DSM 15702 (cgj-tang/MAMBO_MCMC_run), a genome-scale metabolic model of [Eubacterium] siraeum DSM 15702. It holds 7 reactions and 112 genes.
The model file names no subsystems; reactions are grouped by the subsystem or pathway that their identifiers have in BiGG, VMH, KEGG or MetaCyc, so a group may be only a fragment of its pathway.

reaction | equation | compartment | EC | gene rule | PMID
DM atp(c) | ATP + Water -> ADP + proton + hydrogenphosphate | cytosol | - | - | -
DNA replication | -> DNA replication | cytosol | - | (0000000.0.peg.1031 and 0000000.0.peg.1033) or (0000000.0.peg.11 and 0000000.0.peg.2124) or (0000000.0.peg.1120 and 0000000.0.peg.1256) or (0000000.0.peg.1439 and 0000000.0.peg.1518 and 0000000.0.peg.317) or 0000000.0.peg.1617 or (0000000.0.peg.1675 and 0000000.0.peg.2119 and 0000000.0.peg.942) or (0000000.0.peg.1699 and 0000000.0.peg.260) or 0000000.0.peg.1757 or (0000000.0.peg.2091 and 0000000.0.peg.2094) or (0000000.0.peg.2100 and 0000000.0.peg.2101) or (0000000.0.peg.2275 and 0000000.0.peg.2276) or 0000000.0.peg.541 or 0000000.0.peg.920 | -
Protein biosynthesis | -> Protein biosynthesis | cytosol | - | 0000000.0.peg.1002 and 0000000.0.peg.104 and 0000000.0.peg.105 and 0000000.0.peg.1058 and 0000000.0.peg.1165 and 0000000.0.peg.1184 and 0000000.0.peg.1188 and 0000000.0.peg.1196 and 0000000.0.peg.1198 and 0000000.0.peg.1213 and 0000000.0.peg.1224 and 0000000.0.peg.140 and 0000000.0.peg.141 and 0000000.0.peg.142 and 0000000.0.peg.1427 and 0000000.0.peg.148 and 0000000.0.peg.1552 and 0000000.0.peg.1632 and 0000000.0.peg.1732 and 0000000.0.peg.1742 and 0000000.0.peg.1755 and 0000000.0.peg.1769 and 0000000.0.peg.1818 and 0000000.0.peg.1857 and 0000000.0.peg.1864 and 0000000.0.peg.187 and 0000000.0.peg.2085 and 0000000.0.peg.2107 and 0000000.0.peg.211 and 0000000.0.peg.2116 and 0000000.0.peg.212 and 0000000.0.peg.2133 and 0000000.0.peg.2188 and 0000000.0.peg.2190 and 0000000.0.peg.231 and 0000000.0.peg.404 and 0000000.0.peg.416 and 0000000.0.peg.417 and 0000000.0.peg.442 and 0000000.0.peg.444 and 0000000.0.peg.450 and 0000000.0.peg.451 and 0000000.0.peg.540 and 0000000.0.peg.542 and 0000000.0.peg.553 and 0000000.0.peg.598 and 0000000.0.peg.712 and 0000000.0.peg.764 and 0000000.0.peg.766 and 0000000.0.peg.767 and 0000000.0.peg.768 and 0000000.0.peg.769 and 0000000.0.peg.775 and 0000000.0.peg.776 and 0000000.0.peg.777 and 0000000.0.peg.778 and 0000000.0.peg.779 and 0000000.0.peg.780 and 0000000.0.peg.781 and 0000000.0.peg.782 and 0000000.0.peg.783 and 0000000.0.peg.784 and 0000000.0.peg.785 and 0000000.0.peg.786 and 0000000.0.peg.787 and 0000000.0.peg.788 and 0000000.0.peg.789 and 0000000.0.peg.790 and 0000000.0.peg.791 and 0000000.0.peg.792 and 0000000.0.peg.793 and 0000000.0.peg.794 and 0000000.0.peg.795 and 0000000.0.peg.862 and 0000000.0.peg.917 | -
RNA transcription | -> RNA transcription | cytosol | - | (0000000.0.peg.1068 and 0000000.0.peg.1426 and 0000000.0.peg.1588 and 0000000.0.peg.1926 and 0000000.0.peg.2122 and 0000000.0.peg.2365 and 0000000.0.peg.316 and 0000000.0.peg.414 and 0000000.0.peg.415 and 0000000.0.peg.420 and 0000000.0.peg.575 and 0000000.0.peg.765 and 0000000.0.peg.807) or (0000000.0.peg.1068 and 0000000.0.peg.1426 and 0000000.0.peg.1588 and 0000000.0.peg.1926 and 0000000.0.peg.2122 and 0000000.0.peg.2365 and 0000000.0.peg.316 and 0000000.0.peg.414 and 0000000.0.peg.765 and 0000000.0.peg.807) or (0000000.0.peg.1068 and 0000000.0.peg.1426 and 0000000.0.peg.1588 and 0000000.0.peg.1926 and 0000000.0.peg.2122 and 0000000.0.peg.316 and 0000000.0.peg.414 and 0000000.0.peg.415 and 0000000.0.peg.765 and 0000000.0.peg.807) | -
Boundary reactions, extracellular, leaves the system: Arabinotriose; Lead; starch, structure 2 (1,6-{2[1,4-Glc], [1,4-Glc]}).

Genes: 0000000.0.peg.1031, 0000000.0.peg.1033, 0000000.0.peg.11, 0000000.0.peg.2124, 0000000.0.peg.1120, 0000000.0.peg.1256, 0000000.0.peg.1439, 0000000.0.peg.1518, 0000000.0.peg.317, 0000000.0.peg.1617, 0000000.0.peg.1675, 0000000.0.peg.2119, 0000000.0.peg.942, 0000000.0.peg.1699, 0000000.0.peg.260, 0000000.0.peg.1757, 0000000.0.peg.2091, 0000000.0.peg.2094, 0000000.0.peg.2100, 0000000.0.peg.2101, 0000000.0.peg.2275, 0000000.0.peg.2276, 0000000.0.peg.541, 0000000.0.peg.920, 0000000.0.peg.1002, 0000000.0.peg.104, 0000000.0.peg.105, 0000000.0.peg.1058, 0000000.0.peg.1165, 0000000.0.peg.1184, 0000000.0.peg.1188, 0000000.0.peg.1196, 0000000.0.peg.1198, 0000000.0.peg.1213, 0000000.0.peg.1224, 0000000.0.peg.140, 0000000.0.peg.141, 0000000.0.peg.142, 0000000.0.peg.1427, 0000000.0.peg.148, 0000000.0.peg.1552, 0000000.0.peg.1632, 0000000.0.peg.1732, 0000000.0.peg.1742, 0000000.0.peg.1755, 0000000.0.peg.1769, 0000000.0.peg.1818, 0000000.0.peg.1857, 0000000.0.peg.1864, 0000000.0.peg.187, 0000000.0.peg.2085, 0000000.0.peg.2107, 0000000.0.peg.211, 0000000.0.peg.2116, 0000000.0.peg.212, 0000000.0.peg.2133, 0000000.0.peg.2188, 0000000.0.peg.2190, 0000000.0.peg.231, 0000000.0.peg.404, 0000000.0.peg.416, 0000000.0.peg.417, 0000000.0.peg.442, 0000000.0.peg.444, 0000000.0.peg.450, 0000000.0.peg.451, 0000000.0.peg.540, 0000000.0.peg.542, 0000000.0.peg.553, 0000000.0.peg.598, 0000000.0.peg.712, 0000000.0.peg.764, 0000000.0.peg.766, 0000000.0.peg.767, 0000000.0.peg.768, 0000000.0.peg.769, 0000000.0.peg.775, 0000000.0.peg.776, 0000000.0.peg.777, 0000000.0.peg.778, 0000000.0.peg.779, 0000000.0.peg.780, 0000000.0.peg.781, 0000000.0.peg.782, 0000000.0.peg.783, 0000000.0.peg.784, 0000000.0.peg.785, 0000000.0.peg.786, 0000000.0.peg.787, 0000000.0.peg.788, 0000000.0.peg.789, 0000000.0.peg.790, 0000000.0.peg.791, 0000000.0.peg.792, 0000000.0.peg.793, 0000000.0.peg.794, 0000000.0.peg.795, 0000000.0.peg.862, 0000000.0.peg.917, 0000000.0.peg.1068, 0000000.0.peg.1426, 0000000.0.peg.1588, 0000000.0.peg.1926, 0000000.0.peg.2122, 0000000.0.peg.2365, 0000000.0.peg.316, 0000000.0.peg.414, 0000000.0.peg.415, 0000000.0.peg.420, 0000000.0.peg.575, 0000000.0.peg.765, 0000000.0.peg.807